Pathway: Novobiocin biosynthesis - Methanococcus maripaludis S2
KEGG pathway mmp00401
Organism: Methanococcus maripaludis S2 (Prokaryotes > Archaea > Methanobacteriota > Methanococcus)
Derived from the reference map by orthology, which does not show that the pathway is active here.
Class: Metabolism > Biosynthesis of other secondary metabolites

## Reactions
  L-Tyrosine <=> 3-(4-Hydroxyphenyl)pyruvate. L-Tyrosine + 2-Oxoglutarate <=> 3-(4-Hydroxyphenyl)pyruvate + L-Glutamate (R00734, EC 2.6.1.1, 2.6.1.9). Catalysed by aspartate aminotransferase: MMP1072; histidinol-phosphate aminotransferase: hisC (MMP1216).
  Prephenate => 3-(4-Hydroxyphenyl)pyruvate. Prephenate + NAD+ <=> 3-(4-Hydroxyphenyl)pyruvate + CO2 + NADH + H+ (R01728, EC 1.3.1.12). Catalysed by prephenate dehydrogenase: tyrA (MMP1514).
